One subsystem of AGORA2 Helicobacter pylori Hp H 23, a genome-scale metabolic model of Helicobacter pylori Hp H 23, version 2.01: 15 reactions and 8 genes.
Reactions are grouped by the subsystem they have in other AGORA2 strains.

1. (S)-2-Aceto-2-hydroxybutanoate isomerase, EC 1.1.1.86, 5.4.99.3
   (S)-2-Aceto-2-hydroxybutanoate <-> (R)-3-Hydroxy-3-methyl-2-oxopentanoate  (cytoplasm)
   Genes: AYS70_RS02550 or WP_001207807.1 or AYS70_RS02550 or WP_001207807.1

2. (R)-2,3-Dihydroxy-3-methylpentanoate:NADP+ oxidoreductase, EC 1.1.1.86
   (R)-2,3-Dihydroxy-3-methylpentanoate + NADP+ <-> (R)-3-Hydroxy-3-methyl-2-oxopentanoate + H+ + NADPH  (cytoplasm)
   Genes: WP_001207807.1 or AYS70_RS02550 or WP_001207807.1 or AYS70_RS02550

3. acetolactate synthase, EC 2.2.1.6
   H+ + 2 Pyruvate -> (S)-2-Acetolactate + CO2  (cytoplasm)
   Genes: WP_001232623.1

4. (S)-2-Acetolactate isomerase, EC 5.4.99.3, 1.1.1.86
   (S)-2-Acetolactate <-> 2-Oxo-3-hydroxyisovalerate  (cytoplasm)
   Genes: 992068.3.541.peg

5. ketol-acid reductoisomerase (2,3-dihydroxy-3-methylbutanoate), EC 1.1.1.86
   (R)-2,3-Dihydroxy-3-methylbutanoate + NADP+ <-> 2-Oxo-3-hydroxyisovalerate + H+ + NADPH  (cytoplasm)
   Genes: 992068.3.541.peg

6. ketol-acid reductoisomerase (2,3-dihydroxy-3-methylbutanoate), EC 1.1.1.86
   (R)-2,3-Dihydroxy-3-methylbutanoate + NADP+ <-> (S)-2-Acetolactate + H+ + NADPH  (cytoplasm)
   Genes: 992068.3.541.peg

7. pyruvatethiamin diphosphate acetaldehydetransferase, EC 2.2.1.6
   H+ + Pyruvate + Thiamine diphosphate -> CO2 + Hydroxy ethyl Thiamin diphosphate  (cytoplasm)
   Genes: WP_001232623.1

8. Isoleucine Transaminase, EC 2.6.1.42
   2-Oxoglutarate + L-isoleucine <-> 3-methyl-2-oxopentanoate + L-glutamate  (cytoplasm)
   Genes: 992068.3.30_18.peg

9. 2-oxoisovalerate dehydrogenase (acylating; 3-methyl-2-oxopentanoate), EC 1.2.1.25
   3-methyl-2-oxopentanoate + CoA + NAD+ -> 2-methylbutanoyl-CoA(4-) + CO2 + NADH  (cytoplasm)

10. Leucine Transaminase, EC 2.6.1.42, 2.6.1.6, 2.6.1.67
   2-Oxoglutarate + L-leucine <-> 4-methyl-2-oxopentanoate + L-glutamate  (cytoplasm)
   Genes: 992068.3.30_18.peg

11. 2-oxoisovalerate dehydrogenase (acylating; 4-methyl-2-oxopentaoate), EC 1.2.1.25
   4-methyl-2-oxopentanoate + CoA + NAD+ <-> CO2 + Isovaleryl-CoA + NADH  (cytoplasm)

12. Valine Transaminase, EC 2.6.1.42, 2.6.1.6
   2-Oxoglutarate + L-valine <-> 3-methyl-2-oxobutanoate + L-glutamate  (cytoplasm)
   Genes: 992068.3.30_18.peg

13. ketol-acid reductoisomerase (2-Acetolactate), EC 1.1.1.86
   (S)-2-Aceto-2-hydroxybutanoate + H+ + NADPH <-> (R)-2,3-Dihydroxy-3-methylpentanoate + NADP+  (cytoplasm)
   Genes: 992068.3.541.peg

14. 2-Methylacetyl-CoA thiolase, EC 2.3.1.16
   2-methylacetoacetyl-CoA(4-) + CoA -> Acetyl-CoA + Propanoyl-CoA  (cytoplasm)
   Genes: AYS70_RS05110

15. 3-oxoacid CoA-transferase (Succinyl-CoA: acetoacetate), EC 2.8.3.5
   Acetoacetate + Succinyl-CoA <-> Acetoacetyl-CoA + Succinate  (cytoplasm)
   Genes: AYS70_RS05120 or AYS70_RS05115

Subsystem: Valine, leucine, and isoleucine metabolism